Lactobacillus kefiranofaciens strain KR (Tjmoutinho/Lactobacillus): Reactions with no subsystem (part 2 of 2)
Organism: Lactobacillus kefiranofaciens
278 reactions and 196 genes.

136. 10-methyl-3-hydroxy-dodecanoyl-ACP hydro-lyase, EC 4.2.1.0
   10-methyl-3-hydroxy-dodecanoyl-ACP → H2O + 10-methyl-trans-dodec-2-enoyl-ACP  (cytosol)

137. 10-methyl-trans-dodec-2-enoyl-ACP:NAD+ oxidoreductase (A-specific), EC 1.3.1.0
   NADH + H+ + 10-methyl-trans-dodec-2-enoyl-ACP → NAD + 10-methyl-dodecanoyl-ACP  (cytosol)
   Genes: 267818_._6_._peg_._272

138. 10-methyl-dodecanoyl-ACP:malonyl-[acyl-carrier-protein] C-acyltransferase (decarboxylating), EC 2.3.1.0
   Malonyl-acyl-carrierprotein- + 10-methyl-dodecanoyl-ACP → CO2 + ACP + 12-methyl-3-oxo-tetra-decanoyl-ACP  (cytosol)
   Genes: 267818_._6_._peg_._262 and 267818_._6_._peg_._266

139. 12-methyl-3-oxo-tetra-decanoyl-ACP:NADP+ oxidoreductase, EC 1.1.1.0
   NADPH + H+ + 12-methyl-3-oxo-tetra-decanoyl-ACP → NADP + 12-methyl-3-hydroxy-tetra-decanoyl-ACP  (cytosol)

140. 12-methyl-3-hydroxy-tetra-decanoyl-ACP hydro-lyase, EC 4.2.1.0
   12-methyl-3-hydroxy-tetra-decanoyl-ACP → H2O + 12-methyl-trans-tetra-dec-2-enoyl-ACP  (cytosol)

141. 12-methyl-trans-tetra-dec-2-enoyl-ACP:NAD+ oxidoreductase (A-specific), EC 1.3.1.0
   NADH + H+ + 12-methyl-trans-tetra-dec-2-enoyl-ACP → NAD + 12-methyl-tetra-decanoyl-ACP  (cytosol)
   Genes: 267818_._6_._peg_._272

142. 12-methyl-tetra-decanoyl-ACP:malonyl-[acyl-carrier-protein] C-acyltransferase (decarboxylating), EC 2.3.1.0
   Malonyl-acyl-carrierprotein- + 12-methyl-tetra-decanoyl-ACP → CO2 + ACP + 14-methyl-3-oxo-hexa-decanoyl-ACP  (cytosol)
   Genes: 267818_._6_._peg_._262 and 267818_._6_._peg_._266

143. 14-methyl-3-oxo-hexa-decanoyl-ACP:NADP+ oxidoreductase, EC 1.1.1.0
   NADPH + H+ + 14-methyl-3-oxo-hexa-decanoyl-ACP → NADP + 14-methyl-3-hydroxy-hexa-decanoyl-ACP  (cytosol)

144. 14-methyl-3-hydroxy-hexa-decanoyl-ACP hydro-lyase, EC 4.2.1.0
   14-methyl-3-hydroxy-hexa-decanoyl-ACP → H2O + 14-methyl-trans-hexa-dec-2-enoyl-ACP  (cytosol)

145. 14-methyl-trans-hexa-dec-2-enoyl-ACP:NAD+ oxidoreductase (A-specific), EC 1.3.1.0
   NADH + H+ + 14-methyl-trans-hexa-dec-2-enoyl-ACP → NAD + 14-methyl-hexa-decanoyl-ACP  (cytosol)
   Genes: 267818_._6_._peg_._272

146. DNA replication
   → DNA replication  (cytosol)
   Genes: (267818_._6_._peg_._1437 or 267818_._6_._peg_._518) and (267818_._6_._peg_._1451 or 267818_._6_._peg_._2023) and 267818_._6_._peg_._1081 and 267818_._6_._peg_._1426 and 267818_._6_._peg_._1444 and 267818_._6_._peg_._1445 and 267818_._6_._peg_._1953 and 267818_._6_._peg_._2114 and 267818_._6_._peg_._212 and 267818_._6_._peg_._213 and 267818_._6_._peg_._2201 and 267818_._6_._peg_._302 and 267818_._6_._peg_._361 and 267818_._6_._peg_._363 and 267818_._6_._peg_._364 and 267818_._6_._peg_._367 and 267818_._6_._peg_._368 and 267818_._6_._peg_._640 and 267818_._6_._peg_._646

147. ATP:D-ribose-5-phosphate 1-phosphotransferase, EC 2.7.1.18
   ATP + H+ + ribose-5-phosphate ⇌ ADP + Ribose 1,5-bisphosphate  (cytosol)
   Genes: 267818_._6_._peg_._1837

148. isohexadecanoyl-phosphatidate cytidylyltransferase, EC 2.7.7.41
   CTP + 1,2-diisohexadecanoyl-sn-glycerol 3-phosphate ⇌ PPi + H+ + CDP-1,2-diisohexadecanoylglycerol  (cytosol)
   Genes: 267818_._6_._peg_._1111

149. rxn03463, EC 2.4.99.8
   CMP-N-acetylneuraminate + GT1a ⇌ CMP + H+ + GQ1  (cytosol)
   Genes: 267818_._6_._peg_._2120

150. Acylneuraminyl hydrolase, EC 3.2.1.18
   Neu5Ac + GT1b ⇌ H2O + GQ1  (cytosol)
   Genes: 267818_._6_._peg_._1516

151. Lactose galactohydrolase, EC 3.2.1.108, 3.2.1.23
   H2O + LACT ⇌ D-Glucose + Galactose  (cytosol)
   Genes: 267818_._6_._peg_._478 or 267818_._6_._peg_._475 or 267818_._6_._peg_._479 or 267818_._6_._peg_._475

152. Maltodextrin glucosidase (maltopentaose)
   H2O + Maltopentaose ⇌ D-Glucose + Maltotetraose  (cytosol)
   Genes: 267818_._6_._peg_._30

153. Maltodextrin glucosidase (maltohexaose)
   H2O + Maltohexaose ⇌ D-Glucose + Maltopentaose  (cytosol)
   Genes: 267818_._6_._peg_._30

154. Maltodextrin glucosidase (maltotetraose)
   H2O + Maltotetraose ⇌ D-Glucose + Amylotriose  (cytosol)
   Genes: 267818_._6_._peg_._30

155. D-glucose aldose-ketose-isomerase, EC 5.3.1.5
   D-Glucose ⇌ D-Fructose  (cytosol)
   Genes: 267818_._6_._peg_._1833

156. ATP:D-fructose 6-phosphotransferase, EC 2.7.1.1, 2.7.1.4
   ATP + D-Fructose ⇌ ADP + H+ + D-fructose-6-phosphate  (cytosol)
   Genes: 267818_._6_._peg_._351

157. ITP:D-fructose-6-phosphate 1-phosphotransferase, EC 2.7.1.11
   ITP + D-fructose-6-phosphate ⇌ H+ + IDP + D-fructose-1,6-bisphosphate  (cytosol)
   Genes: 267818_._6_._peg_._1578 or 267818_._6_._peg_._1579

158. UTP:D-fructose-6-phosphate 1-phosphotransferase, EC 2.7.1.11
   UTP + D-fructose-6-phosphate ⇌ UDP + H+ + D-fructose-1,6-bisphosphate  (cytosol)
   Genes: 267818_._6_._peg_._1578 or 267818_._6_._peg_._1579

159. ADP:D-fructose-6-phosphate 1-phosphotransferase, EC 2.7.1.146
   ADP + D-fructose-6-phosphate ⇌ AMP + 2 H+ + D-fructose-1,6-bisphosphate  (cytosol)
   Genes: 267818_._6_._peg_._1668

160. CTP:D-fructose-6-phosphate 1-phosphotransferase, EC 2.7.1.11
   CTP + D-fructose-6-phosphate ⇌ H+ + CDP + D-fructose-1,6-bisphosphate  (cytosol)
   Genes: 267818_._6_._peg_._1578 or 267818_._6_._peg_._1579

161. D-mannose-6-phosphate aldose-ketose-isomerase, EC 5.3.1.8
   D-mannose-6-phosphate ⇌ D-fructose-6-phosphate  (cytosol)
   Genes: 267818_._6_._peg_._1827

162. D-glucose-6-phosphate aldose-ketose-isomerase, EC 5.3.1.9
   D-glucose-6-phosphate ⇌ D-fructose-6-phosphate  (cytosol)
   Genes: 267818_._6_._peg_._1833

163. beta-D-fructose-2,6-bisphosphate 2-phosphohydrolase, EC 3.1.3.46
   H2O + D-Fructose 2,6-bisphosphate ⇌ Phosphate + 2 H+ + D-fructose-6-phosphate  (cytosol)
   Genes: 267818_._6_._peg_._2246

164. Maltodextrin glucosidase (maltoheptaose)
   H2O + Maltoheptaose ⇌ D-Glucose + Maltohexaose  (cytosol)
   Genes: 267818_._6_._peg_._30

165. beta-glucosidase (methyl-alpha-D-glucoside), EC 3.2.1.21
   H2O + alpha-Methyl-D-glucoside ⇌ D-Glucose + Methanol  (cytosol)
   Genes: 267818_._6_._peg_._1516

166. beta-glucosidase, EC 3.2.1.21
   H2O + beta-Methylglucoside ⇌ D-Glucose + Methanol  (cytosol)
   Genes: 267818_._6_._peg_._1516

167. Gal-beta1->3GalNAc-beta1->4Gal-beta1->4Glc-beta1->1'Cer galactohydrolase, EC 3.2.1.23
   H2O + GA1 ⇌ Galactose + GA2  (cytosol)
   Genes: 267818_._6_._peg_._475

168. rxn06752, EC 3.2.1.18
   H2O + GM2 ⇌ Neu5Ac + GA2  (cytosol)
   Genes: 267818_._6_._peg_._1516

169. rxn06394, EC 3.2.1.18
   Neu5Ac + LacCer ⇌ H2O + GM3  (cytosol)
   Genes: 267818_._6_._peg_._1516

170. rxn03467, EC 3.2.1.18
   H2O + GT1b ⇌ Neu5Ac + GD1b  (cytosol)
   Genes: 267818_._6_._peg_._1516

171. rxn06760, EC 3.2.1.18
   Neu5Ac + GM1 ⇌ H2O + GD1a  (cytosol)
   Genes: 267818_._6_._peg_._1516

172. rxn03185, EC 2.4.99.8
   CMP-N-acetylneuraminate + GD1a ⇌ CMP + H+ + GT1b  (cytosol)
   Genes: 267818_._6_._peg_._2120

173. rxn06759, EC 2.4.99.8
   CMP-N-acetylneuraminate + GM1 ⇌ CMP + H+ + GD1b  (cytosol)
   Genes: 267818_._6_._peg_._2120

174. ATP:nucleoside-phosphate phosphotransferase, EC 2.7.4.4
   ATP + Nucleoside phosphate ⇌ ADP + NDP  (cytosol)
   Genes: 267818_._6_._peg_._2116

175. CDP-diacylglycerol synthetase (n-C14:1), EC 2.7.7.41
   CTP + 1,2-ditetradec-7-enoyl-sn-glycerol 3-phosphate ⇌ PPi + H+ + CDP-1,2-ditetradec-7-enoylglycerol  (cytosol)
   Genes: 267818_._6_._peg_._1111

176. O3-acetyl-L-serine:thiosulfate 2-amino-2-carboxyethyltransferase (reducing, L-cysteine-forming), EC 2.5.1.47, 2.5.1.49
   H2S2O3 + O-Acetyl-L-serine + trdrd → Acetate + H+ + Sulfite + L-Cysteine + trdox  (cytosol)
   Genes: 267818_._6_._peg_._1134

177. citrate oxaloacetate-lyase (forming acetate from the pro-S carboxymethyl group of citrate), EC 4.1.3.6
   Citrate ⇌ Acetate + Oxaloacetate  (cytosol)
   Genes: 267818_._6_._peg_._1485 or 267818_._6_._peg_._1484 or 267818_._6_._peg_._1486

178. NADH dehydrogenase (menaquinone-8 & 0 protons), EC 1.6.5.3
   NADH + H+ + Menaquinone 8 → NAD + Menaquinol 8  (cytosol)
   Genes: 267818_._6_._peg_._940

179. quinone reductase, EC 1.6.5.2, 1.6.5.3
   NADH + H+ + 2-Demethylmenaquinone 8 → NAD + 2-Demethylmenaquinol 8  (cytosol)
   Genes: 267818_._6_._peg_._940

180. rxn02687, EC 1.1.1.379, 1.2.1.-
   NAD + (R)-Mandelate ⇌ NADH + H+ + Benzoylformate  (cytosol)
   Genes: 267818_._6_._peg_._1972

181. 2-Aryl-2-methylmalonate carboxy-lyase, EC 4.1.1.76
   H+ + 2-Aryl-2-methylmalonate ⇌ CO2 + 2-Arylpropionate  (cytosol)
   Genes: 267818_._6_._peg_._627 or 267818_._6_._peg_._628

182. ATP:sedoheptulose 1-phosphotransferase, EC 2.7.1.3
   ATP + Volemulose ⇌ ADP + Sedoheptulose 1-phosphate  (cytosol)
   Genes: 267818_._6_._peg_._2043

183. reduced-riboflavin:NAD+ oxidoreductase, EC 1.5.1.30, 1.5.1.41
   NADH + 2 H+ + Riboflavin ⇌ NAD + Reduced riboflavin  (cytosol)
   Genes: 267818_._6_._peg_._2123

184. NAD kinase (dTTP), EC 2.7.1.23
   NAD + TTP ⇌ NADP + H+ + dTDP  (cytosol)
   Genes: 267818_._6_._peg_._1721

185. methionyl aminopeptidase
   H2O + gly-pro-L → Glycine + L-Proline  (cytosol)
   Genes: 267818_._6_._peg_._1696 or 267818_._6_._peg_._2127

186. isotetradecanoyl-phosphatidate cytidylyltransferase, EC 2.7.7.41
   CTP + 1,2-diisotetradecanoyl-sn-glycerol 3-phosphate ⇌ PPi + H+ + CDP-1,2-diisotetradecanoylglycerol  (cytosol)
   Genes: 267818_._6_._peg_._1111

187. lactate oxidation, EC 1.1.2.3
   L-Lactate + Ubiquinone-8 → Pyruvate + Ubiquinol-8  (cytosol)
   Genes: 267818_._6_._peg_._1493 or 267818_._6_._peg_._328 or 267818_._6_._peg_._749

188. Biuret amidohydrolase, EC 3.5.1.84
   H2O + H+ + Biuret ⇌ CO2 + NH3 + Urea  (cytosol)
   Genes: 267818_._6_._peg_._1944 or 267818_._6_._peg_._829

189. 14-methyl-trans-pentadec-2-enoyl-ACP:NAD+ oxidoreductase (A-specific), EC 1.3.1.0
   NADH + H+ + 14-methyl-trans-pentadec-2-enoyl-ACP → NAD + 14-methyl-pentadecanoyl-ACP  (cytosol)
   Genes: 267818_._6_._peg_._272

190. Undecaprenyl-diphospho-N-acetylmuramoyl-(N-acetylglucosamine)-, EC 6.3.1.2
   ATP + NH3 + Undecaprenyl-diphospho-N-acetylmuramoyl-(N-acetylglucosamine)-L-alanyl-D-glutamyl-L-lysyl-D-alanyl-D-alanine → ADP + Phosphate + H+ + Undecaprenyl-diphospho-N-acetylmuramoyl-(N-acetylglucosamine)-L-alanyl-D-glutaminyl-L-lysyl-D-alanyl-D-alanine  (cytosol)
   Genes: 267818_._6_._peg_._1754

191. 10-methyl-trans-undec-2-enoyl-ACP:NAD+ oxidoreductase (A-specific), EC 1.3.1.0
   NADH + H+ + 10-methyl-trans-undec-2-enoyl-ACP → NAD + 10-methyl-undecanoyl-ACP  (cytosol)
   Genes: 267818_._6_._peg_._272

192. 10-methyl-undecanoyl-ACP:malonyl-[acyl-carrier-protein] C-acyltransferase (decarboxylating), EC 2.3.1.0
   Malonyl-acyl-carrierprotein- + 10-methyl-undecanoyl-ACP → CO2 + ACP + 12-methyl-3-oxo-tridecanoyl-ACP  (cytosol)
   Genes: 267818_._6_._peg_._262 and 267818_._6_._peg_._266

193. 6-methyl-trans-hept-2-enoyl-ACP:NAD+ oxidoreductase (A-specific), EC 1.3.1.0
   NADH + H+ + 6-methyl-trans-hept-2-enoyl-ACP → NAD + 6-methyl-heptanoyl-ACP  (cytosol)
   Genes: 267818_._6_._peg_._272

194. 6-methyl-heptanoyl-ACP:malonyl-[acyl-carrier-protein] C-acyltransferase (decarboxylating), EC 2.3.1.0
   Malonyl-acyl-carrierprotein- + 6-methyl-heptanoyl-ACP → CO2 + ACP + 8-methyl-3-oxo-nonanoyl-ACP  (cytosol)
   Genes: 267818_._6_._peg_._262 and 267818_._6_._peg_._266

195. guanylate kinase (GMP:dATP)
   H+ + dATP + GMP ⇌ GDP + dADP  (cytosol)
   Genes: 267818_._6_._peg_._2116

196. rxn03282, EC 1.1.1.1
   NAD + 5beta-Cholestane-3alpha,7alpha,26-triol ⇌ NADH + H+ + 3alpha,7alpha-Dihydroxy-5beta-cholestan-26-al  (cytosol)
   Genes: 267818_._6_._peg_._1028 or 267818_._6_._peg_._109 or 267818_._6_._peg_._1982

197. Isomaltose 6-alpha-D-glucanohydrolase, EC 3.2.1.10
   H2O + Brachiose → 2 D-Glucose  (cytosol)
   Genes: 267818_._6_._peg_._30

198. RNA transcription
   → RNA transcription  (cytosol)
   Genes: 267818_._6_._peg_._1080 and 267818_._6_._peg_._1116 and 267818_._6_._peg_._1170 and 267818_._6_._peg_._370 and 267818_._6_._peg_._432 and 267818_._6_._peg_._433 and 267818_._6_._peg_._703 and 267818_._6_._peg_._735 and 267818_._6_._peg_._736

199. CDP-diacylglycerol synthetase (n-C12:0), EC 2.7.7.41
   CTP + 1,2-didodecanoyl-sn-glycerol 3-phosphate ⇌ PPi + H+ + CDP-1,2-didodecanoylglycerol  (cytosol)
   Genes: 267818_._6_._peg_._1111

200. alpha-D-Hexose 1-phosphate 1,6-phosphomutase, EC 5.4.2.2
   alpha-D-Hexose 1-phosphate ⇌ alpha-D-Hexose 6-phosphate  (cytosol)
   Genes: 267818_._6_._peg_._33

201. aminopeptidase, EC 3.4.13.18
   H2O + Ala-Leu → L-Alanine + L-Leucine  (cytosol)
   Genes: 267818_._6_._peg_._1696 or 267818_._6_._peg_._2127

202. isotetradecanoyl-lipoteichoic acid synthesis (n=24), linked, unsubstituted, EC 2.7.8.12
   24 CDPglycerol + Diglucosyl-1,2 diisotetradecanoylglycerol ⇌ 24 CMP + 24 H+ + Isotetradecanoyllipoteichoic acid (n=24), linked, unsubstituted  (cytosol)
   Genes: 267818_._6_._peg_._2206

203. isotetradecanoyl-lipoteichoic acid synthesis (n=24), unlinked, D-alanine substituted
   24 ATP + 24 D-Alanine + Isotetradecanoyllipoteichoic acid (n=24), linked, unsubstituted → 24 PPi + 24 AMP + 48 H+ + Isotetradecanoyllipoteichoic acid (n=24), linked, D-alanine substituted  (cytosol)
   Genes: 267818_._6_._peg_._420

204. isotetradecanoyl-lipoteichoic acid synthesis (n=24), linked, glucose substituted, EC 2.4.1.52
   24 UDP-glucose + Isotetradecanoyllipoteichoic acid (n=24), linked, unsubstituted ⇌ 24 UDP + Isotetradecanoyllipoteichoic acid (n=24), linked, glucose substituted  (cytosol)
   Genes: 267818_._6_._peg_._2210

205. Secondary_alcohol:NAD+ oxidoreductase, EC 1.1.1.1
   NAD + Secondary alcohol ⇌ NADH + H+ + Ketone  (cytosol)
   Genes: 267818_._6_._peg_._1028 or 267818_._6_._peg_._109 or 267818_._6_._peg_._1982

206. Protein biosynthesis
   → Protein biosynthesis  (cytosol)
   Genes: (267818_._6_._peg_._1816 or 267818_._6_._peg_._716) and (267818_._6_._peg_._334 or 267818_._6_._peg_._666) and 267818_._6_._peg_._1090 and 267818_._6_._peg_._1093 and 267818_._6_._peg_._1106 and 267818_._6_._peg_._1160 and 267818_._6_._peg_._1167 and 267818_._6_._peg_._1168 and 267818_._6_._peg_._1195 and 267818_._6_._peg_._1454 and 267818_._6_._peg_._1469 and 267818_._6_._peg_._1470 and 267818_._6_._peg_._1872 and 267818_._6_._peg_._1906 and 267818_._6_._peg_._1929 and 267818_._6_._peg_._1954 and 267818_._6_._peg_._1955 and 267818_._6_._peg_._2004 and 267818_._6_._peg_._2105 and 267818_._6_._peg_._2113 and 267818_._6_._peg_._2128 and 267818_._6_._peg_._2129 and 267818_._6_._peg_._2196 and 267818_._6_._peg_._2197 and 267818_._6_._peg_._2198 and 267818_._6_._peg_._303 and 267818_._6_._peg_._307 and 267818_._6_._peg_._308 and 267818_._6_._peg_._325 and 267818_._6_._peg_._326 and 267818_._6_._peg_._358 and 267818_._6_._peg_._360 and 267818_._6_._peg_._362 and 267818_._6_._peg_._369 and 267818_._6_._peg_._501 and 267818_._6_._peg_._536 and 267818_._6_._peg_._541 and 267818_._6_._peg_._557 and 267818_._6_._peg_._593 and 267818_._6_._peg_._653 and 267818_._6_._peg_._662 and 267818_._6_._peg_._674 and 267818_._6_._peg_._675 and 267818_._6_._peg_._696 and 267818_._6_._peg_._697 and 267818_._6_._peg_._702 and 267818_._6_._peg_._704 and 267818_._6_._peg_._705 and 267818_._6_._peg_._706 and 267818_._6_._peg_._710 and 267818_._6_._peg_._711 and 267818_._6_._peg_._712 and 267818_._6_._peg_._713 and 267818_._6_._peg_._714 and 267818_._6_._peg_._715 and 267818_._6_._peg_._717 and 267818_._6_._peg_._718 and 267818_._6_._peg_._719 and 267818_._6_._peg_._720 and 267818_._6_._peg_._721 and 267818_._6_._peg_._722 and 267818_._6_._peg_._723 and 267818_._6_._peg_._724 and 267818_._6_._peg_._725 and 267818_._6_._peg_._726 and 267818_._6_._peg_._727 and 267818_._6_._peg_._728 and 267818_._6_._peg_._729 and 267818_._6_._peg_._730 and 267818_._6_._peg_._732 and 267818_._6_._peg_._733 and 267818_._6_._peg_._739 and 267818_._6_._peg_._743 and 267818_._6_._peg_._755 and 267818_._6_._peg_._938

207. CDP-diacylglycerol synthetase (n-C16:1), EC 2.7.7.41
   CTP + 1,2-dihexadec-9-enoyl-sn-glycerol 3-phosphate ⇌ PPi + H+ + CDP-1,2-dihexadec-9-enoylglycerol  (cytosol)
   Genes: 267818_._6_._peg_._1111

208. anteisopentadecanoyl-phosphatidate cytidylyltransferase, EC 2.7.7.41
   CTP + 1,2-dianteisopentadecanoyl-sn-glycerol 3-phosphate ⇌ PPi + H+ + CDP-1,2-dianteisopentadecanoylglycerol  (cytosol)
   Genes: 267818_._6_._peg_._1111

209. Maltodextrin glucosidase (dextrin)
   5 H2O + Dextrin → 6 D-Glucose  (cytosol)
   Genes: 267818_._6_._peg_._30

210. UDPglucosamine 4-epimerase, EC 5.1.3.16
   UDP-glucosamine ⇌ UDP-galactosamine  (cytosol)
   Genes: 267818_._6_._peg_._480

211. Arbutin 6-phosphate glucohydrolase, EC 3.2.1.86
   H2O + Arbutin-6P ⇌ D-glucose-6-phosphate + Quinol  (cytosol)
   Genes: 267818_._6_._peg_._1516 or 267818_._6_._peg_._1519 or 267818_._6_._peg_._1810 or 267818_._6_._peg_._1983

212. 6-phospho-beta-glucosidase
   H2O + Salicin-6P → D-glucose-6-phosphate + Saligenin  (cytosol)
   Genes: 267818_._6_._peg_._1516 or 267818_._6_._peg_._1519 or 267818_._6_._peg_._1810 or 267818_._6_._peg_._1983

213. ATP:erythritol 4-phosphotransferase, EC 2.7.1.27
   ATP + Phycite ⇌ ADP + D-Erythritol 4-phosphate  (cytosol)
   Genes: 267818_._6_._peg_._26

214. 3-Oxooctodecanoyl-ACP:malonyl-[acyl-carrier-protein] C-acyltransferase (decarboxylating), EC 2.3.1.0
   hexadecanoyl-acp + Malonyl-acyl-carrierprotein- → CO2 + ACP + 3-Oxooctodecanoyl-ACP  (cytosol)
   Genes: 267818_._6_._peg_._262 and 267818_._6_._peg_._266

215. rxn04132
   H2O + 5-Hydroxyisourate → CO2 + H+ + (R)-Allantoin  (cytosol)

216. L-Lactate dehydrogenase (menaquinone), EC 1.1.2.3
   L-Lactate + Menaquinone 8 → Pyruvate + Menaquinol 8  (cytosol)
   Genes: 267818_._6_._peg_._1493 or 267818_._6_._peg_._328 or 267818_._6_._peg_._749

217. anteisopentadecanoyl-lipoteichoic acid synthesis (n=24), linked, unsubstituted, EC 2.7.8.12
   24 CDPglycerol + Diglucosyl-1,2 dianteisopentadecanoylglycerol ⇌ 24 CMP + 24 H+ + Anteisopentadecanoyllipoteichoic acid (n=24), linked, unsubstituted  (cytosol)
   Genes: 267818_._6_._peg_._2206

218. anteisopentadecanoyl-lipoteichoic acid synthesis (n=24), linked, glucose substituted, EC 2.4.1.52
   24 UDP-glucose + Anteisopentadecanoyllipoteichoic acid (n=24), linked, unsubstituted ⇌ 24 UDP + Anteisopentadecanoyllipoteichoic acid (n=24), linked, glucose substituted  (cytosol)
   Genes: 267818_._6_._peg_._2210

219. anteisopentadecanoyl-lipoteichoic acid synthesis (n=24), unlinked, D-alanine substituted
   24 ATP + 24 D-Alanine + Anteisopentadecanoyllipoteichoic acid (n=24), linked, unsubstituted → 24 PPi + 24 AMP + 47 H+ + Anteisopentadecanoyllipoteichoic acid (n=24), linked, D-alanine substituted  (cytosol)
   Genes: 267818_._6_._peg_._420

220. ATP:protein-L-histidine N(pi)-phosphotransferase, EC 2.7.13.1
   ATP + Protein histidine ⇌ ADP + H+ + Protein N-pros-phosphohistidine  (cytosol)
   Genes: 267818_._6_._peg_._1032 or 267818_._6_._peg_._1826 or 267818_._6_._peg_._1889 or 267818_._6_._peg_._29

221. CDP-diacylglycerol synthetase (n-C18:1), EC 2.7.7.41
   CTP + 1,2-dioctadec-11-enoyl-sn-glycerol 3-phosphate ⇌ PPi + H+ + CDP-1,2-dioctadec-11-enoylglycerol  (cytosol)
   Genes: 267818_._6_._peg_._1111

222. rxn06750, EC 2.4.99.8
   CMP-N-acetylneuraminate + GM2 ⇌ CMP + H+ + GD2  (cytosol)
   Genes: 267818_._6_._peg_._2120

223. CDP-diacylglycerol synthetase (n-C16:0), EC 2.7.7.41
   CTP + 1,2-dihexadecanoyl-sn-glycerol 3-phosphate ⇌ PPi + H+ + CDP-1,2-dihexadecanoylglycerol  (cytosol)
   Genes: 267818_._6_._peg_._1111

224. 4-methyl-trans-pent-2-enoyl-ACP:NAD+ oxidoreductase (A-specific), EC 1.3.1.0
   NADH + H+ + 4-methyl-trans-pent-2-enoyl-ACP → NAD + 4-methyl-pentanoyl-ACP  (cytosol)
   Genes: 267818_._6_._peg_._272

225. 4-methyl-pentanoyl-ACP:malonyl-[acyl-carrier-protein] C-acyltransferase (decarboxylating), EC 2.3.1.0
   Malonyl-acyl-carrierprotein- + 4-methyl-pentanoyl-ACP → CO2 + ACP + 6-methyl-3-oxo-heptanoyl-ACP  (cytosol)
   Genes: 267818_._6_._peg_._262 and 267818_._6_._peg_._266

226. 12-methyl-trans-tridec-2-enoyl-ACP:NAD+ oxidoreductase (A-specific), EC 1.3.1.0
   NADH + H+ + 12-methyl-trans-tridec-2-enoyl-ACP → NAD + 12-methyl-tridecanoyl-ACP  (cytosol)
   Genes: 267818_._6_._peg_._272

227. 12-methyl-tridecanoyl-ACP:malonyl-[acyl-carrier-protein] C-acyltransferase (decarboxylating), EC 2.3.1.0
   Malonyl-acyl-carrierprotein- + 12-methyl-tridecanoyl-ACP → CO2 + ACP + 14-methyl-3-oxo-pentadecanoyl-ACP  (cytosol)
   Genes: 267818_._6_._peg_._262 and 267818_._6_._peg_._266

228. [Protein]-L-serine epimerase, EC 5.1.1.16
   Protein serine ⇌ [Protein]-D-serine  (cytosol)
   Genes: 267818_._6_._peg_._585

229. ADP:D-ribose-5-phosphate adenylyltransferase, EC 2.7.7.35
   ADP + ribose-5-phosphate ⇌ Phosphate + ADPribose  (cytosol)
   Genes: 267818_._6_._peg_._2212

230. isopentadecanoyl-lipoteichoic acid synthesis (n=24), linked, unsubstituted, EC 2.7.8.12
   24 CDPglycerol + Diglucosyl-1,2 diisopentadecanoylglycerol ⇌ 24 CMP + 24 H+ + Isopentadecanoyllipoteichoic acid (n=24), linked, unsubstituted  (cytosol)
   Genes: 267818_._6_._peg_._2206

231. isopentadecanoyl-lipoteichoic acid synthesis (n=24), linked, glucose substituted, EC 2.4.1.52
   24 UDP-glucose + Isopentadecanoyllipoteichoic acid (n=24), linked, unsubstituted ⇌ 24 UDP + Isopentadecanoyllipoteichoic acid (n=24), linked, glucose substituted  (cytosol)
   Genes: 267818_._6_._peg_._2210

232. isopentadecanoyl-lipoteichoic acid synthesis (n=24), unlinked, D-alanine substituted
   24 ATP + 24 D-Alanine + Isopentadecanoyllipoteichoic acid (n=24), linked, unsubstituted → 24 PPi + 24 AMP + 48 H+ + Isopentadecanoyllipoteichoic acid (n=24), linked, D-alanine substituted  (cytosol)
   Genes: 267818_._6_._peg_._420

233. CMP-N-acetylneuraminate:alpha-N-acetylneuraminyl-2,3-beta-D-galactoside alpha-2,8-N-acetylneuraminyltransferase, EC 2.4.99.8
   CMP-N-acetylneuraminate + alpha-N-Acetylneuraminyl-2,3-beta-D-galactosyl-R ⇌ CMP + H+ + alpha-N-Acetylneuraminyl-2,8-alpha-N-acetylneuraminyl-2,3-beta-D- galactosyl-R  (cytosol)
   Genes: 267818_._6_._peg_._2120

234. Lysolecithin 2,3-acylmutase, EC 5.4.1.1
   3-Lysolecithin ⇌ 2-Lysolecithin  (cytosol)
   Genes: 267818_._6_._peg_._1801

235. isopentadecanoyl-phosphatidate cytidylyltransferase, EC 2.7.7.41
   CTP + 1,2-diisopentadecanoyl-sn-glycerol 3-phosphate ⇌ PPi + H+ + CDP-1,2-diisopentadecanoylglycerol  (cytosol)
   Genes: 267818_._6_._peg_._1111

236. Dihydrolipoamide:NAD+ oxidoreductase, EC 1.8.1.4
   NAD + Dihydrolipoamide ⇌ NADH + H+ + Lipoamide  (cytosol)
   Genes: 267818_._6_._peg_._171 or 267818_._6_._peg_._864 or 267818_._6_._peg_._865 or 267818_._6_._peg_._866 or 267818_._6_._peg_._867

237. 6-phospho-beta-D-glucosyl-(1->4)-D-glucose 6-phosphoglucohydrolase, EC 3.2.1.86
   H2O + cellobiose 6-phoshate → D-Glucose + D-glucose-6-phosphate  (cytosol)
   Genes: (267818_._6_._peg_._1516 or 267818_._6_._peg_._1519 or 267818_._6_._peg_._1810 or 267818_._6_._peg_._1983) or (267818_._6_._peg_._1516 or 267818_._6_._peg_._1519 or 267818_._6_._peg_._1810 or 267818_._6_._peg_._1983)

238. 8-methyl-trans-non-2-enoyl-ACP:NAD+ oxidoreductase (A-specific), EC 1.3.1.0
   NADH + H+ + 8-methyl-trans-non-2-enoyl-ACP → NAD + 8-methyl-nonanoyl-ACP  (cytosol)
   Genes: 267818_._6_._peg_._272

239. 8-methyl-nonanoyl-ACP:malonyl-[acyl-carrier-protein] C-acyltransferase (decarboxylating), EC 2.3.1.0
   Malonyl-acyl-carrierprotein- + 8-methyl-nonanoyl-ACP → CO2 + ACP + 10-methyl-3-oxo-undecanoyl-ACP  (cytosol)
   Genes: 267818_._6_._peg_._262 and 267818_._6_._peg_._266

240. myristoyl-lipoteichoic acid synthesis (n=24), linked, unsubstituted, EC 2.7.8.12
   24 CDPglycerol + Diglucosyl-1,2 dimyristoylglycerol ⇌ 24 CMP + 24 H+ + Myristoyllipoteichoic acid (n=24), linked, unsubstituted  (cytosol)
   Genes: 267818_._6_._peg_._2206

241. myristoyl-lipoteichoic acid synthesis (n=24), unlinked, D-alanine substituted
   24 ATP + 24 D-Alanine + Myristoyllipoteichoic acid (n=24), linked, unsubstituted → 24 PPi + 24 AMP + 50 H+ + Myristoyllipoteichoic acid (n=24), linked, D-alanine substituted  (cytosol)
   Genes: 267818_._6_._peg_._420

242. myristoyl-lipoteichoic acid synthesis (n=24), linked, glucose substituted, EC 2.4.1.52
   24 UDP-glucose + Myristoyllipoteichoic acid (n=24), linked, unsubstituted ⇌ 24 UDP + Myristoyllipoteichoic acid (n=24), linked, glucose substituted  (cytosol)
   Genes: 267818_._6_._peg_._2210

243. Undecaprenyl-diphospho-N-acetylmuramoyl-(N-acetylglucosamine)-, EC 6.3.1.2
   ATP + NH3 + Undecaprenyl-diphospho-N-acetylmuramoyl--N-acetylglucosamine-L-ala-D-glu-meso-2-6-diaminopimeloyl-D-ala-D-ala → ADP + Phosphate + H+ + Undecaprenyl-diphospho-N-acetylmuramoyl-(N-acetylglucosamine)-L-alanyl-D-glutaminyl-meso-2,6-diaminopimeloyl-D-alanyl-D-alanine  (cytosol)
   Genes: 267818_._6_._peg_._1754

244. CDP-glycerol:poly(glycerophosphate) glycerophosphotransferase, EC 2.7.8.12
   45 CDPglycerol + N-Acetyl-beta-D-mannosaminyl-1,4-N-acetyl-D- glucosaminyldiphosphoundecaprenol ⇌ 45 CMP + 45 H+ + Prenol-45n teichoic acid  (cytosol)
   Genes: 267818_._6_._peg_._2206 and 267818_._6_._peg_._2206

245. Poly(glycerol-phosphate) alpha-glucosyltransferase, EC 2.4.1.52
   45 UDP-glucose + Prenol-45n teichoic acid ⇌ 45 UDP + Prenol-45n teichoic acid-glucose substituted  (cytosol)
   Genes: 267818_._6_._peg_._2210

246. D-alanine-poly(phosphoribitol) ligase, EC 6.1.1.13
   45 ATP + 45 D-Alanine + Prenol-45n teichoic acid → 45 PPi + 45 AMP + 90 H+ + Prenol-45n teichoic acid-alanine substituted  (cytosol)
   Genes: 267818_._6_._peg_._420 and 267818_._6_._peg_._422 and 267818_._6_._peg_._423

247. adenylate kinase (Inorganic triphosphate)
   AMP + Triphosphate ⇌ ADP + PPi  (cytosol)
   Genes: 267818_._6_._peg_._708

248. rxn04133
   H2O + 5-Hydroxyisourate → CO2 + H+ + Allantoin  (cytosol)

249. palmitoyl-lipoteichoic acid synthesis (n=24), linked, unsubstituted, EC 2.7.8.12
   24 CDPglycerol + Diglucosyl-1,2 dipalmitoylglycerol ⇌ 24 CMP + 24 H+ + Palmitoyllipoteichoic acid (n=24), linked, unsubstituted  (cytosol)
   Genes: 267818_._6_._peg_._2206

250. palmitoyl-lipoteichoic acid synthesis (n=24), linked, glucose substituted, EC 2.4.1.52
   24 UDP-glucose + Palmitoyllipoteichoic acid (n=24), linked, unsubstituted ⇌ 24 UDP + Palmitoyllipoteichoic acid (n=24), linked, glucose substituted  (cytosol)
   Genes: 267818_._6_._peg_._2210

251. palmitoyl-lipoteichoic acid synthesis (n=24), unlinked, D-alanine substituted
   24 ATP + 24 D-Alanine + Palmitoyllipoteichoic acid (n=24), linked, unsubstituted → 24 PPi + 24 AMP + 48 H+ + Palmitoyllipoteichoic acid (n=24), linked, D-alanine substituted  (cytosol)
   Genes: 267818_._6_._peg_._420

252. hydrogen peroxide reductase (thioredoxin), EC 1.11.1.-
   H2O2 + trdrd → 2 H2O + trdox  (cytosol)
   Genes: Thioredoxin

253. trans-Octodec-2-enoyl-ACP:NAD+ oxidoreductase (A-specific), EC 1.3.1.0
   NADH + H+ + trans-Octodec-2-enoyl-ACP → NAD + Octodecanoyl-ACP  (cytosol)
   Genes: 267818_._6_._peg_._272

254. CDP-diacylglycerol synthetase (n-C14:0), EC 2.7.7.41
   CTP + 1,2-ditetradecanoyl-sn-glycerol 3-phosphate ⇌ PPi + H+ + CDP-1,2-ditetradecanoylglycerol  (cytosol)
   Genes: 267818_._6_._peg_._1111

255. 2-dehydropantoate formaldehyde-lyase (3-methyl-2-oxobutanoate-forming), EC 2.1.2.11, 4.1.2.12
   2-Dehydropantoate ⇌ Formaldehyde + 3-Methyl-2-oxobutanoate  (cytosol)
   Genes: 267818_._6_._peg_._853

256. formaldehyde:NAD+ oxidoreductase (mycothiol-formylating), EC 1.2.1.-, 1.2.1.66
   NAD + Formaldehyde + Mycothiol ⇌ NADH + H+ + S-Formylmycothiol  (cytosol)
   Genes: 267818_._6_._peg_._1972

257. trans-hexaprenyltranstransferase, EC 2.5.1.-, 2.5.1.30
   Isopentenyldiphosphate + all-trans-Hexaprenyl diphosphate → PPi + H+ + all-trans-Heptaprenyl diphosphate  (cytosol)

258. rxn12008, EC 2.5.1.-
   Isopentenyldiphosphate + all-trans-Heptaprenyl diphosphate → PPi + H+ + Farnesylfarnesylgeraniol  (cytosol)

259. 2-octaprenyl-6-methoxyphenol hydroxylase
   O2 + 2-Octaprenyl-6-methoxyphenol → H2O + 2-Octaprenyl-6-methoxy-1,4-benzoquinone  (cytosol)

260. Lysophospholipase L2 (2-acylglycerophosphoglycerol, n-C18:0), EC 3.1.1.5
   H+ + ocdca + Glycerophosphoglycerol → H2O + 2-Acyl-sn-glycero-3-phosphoglycerol octadecanoyl  (cytosol)

261. Phospholipase A1 (phosphatidylglycerol, n-C18:0) (periplasm), EC 3.1.1.32
   H+ + ocdca + 2-Acyl-sn-glycero-3-phosphoglycerol octadecanoyl → H2O + Phosphatidylglycerol dioctadecanoyl  (cytosol)

262. stearoyl-cardiolipin synthase
   2 Phosphatidylglycerol dioctadecanoyl → Glycerol + Stearoylcardiolipin (B. subtilis)  (cytosol)

263. Lysophospholipase L2 (2-acylglycerophosphoethanolamine, n-C18:0), EC 3.1.1.5
   H+ + Glycerophosphoethanolamine + ocdca → H2O + 2-Acyl-sn-glycero-3-phosphoethanolamine (n-C18:0)  (cytosol)

264. Phospholipase A1 (phosphatidylethanolamine, n-C18:0) (periplasm), EC 3.1.1.32
   H+ + ocdca + 2-Acyl-sn-glycero-3-phosphoethanolamine (n-C18:0) → H2O + phosphatidylethanolamine dioctadecanoyl  (cytosol)

265. Adenosine 3',5'-bisphosphate 3'-phosphohydrolase, EC 3.1.3.7
   H2O + Adenosine 3-5-bisphosphate → Phosphate + AMP  (cytosol)

266. cob(II)yrinic acid a,c-diamide reductase
   NAD + H+ + 2 Cob(I)yrinate diamide → NADH + 2 Cob(II)yrinate diamide  (cytosol)

267. TECA4S
   H2O + 30 UDP-glucose + 30 UDP-N-acetyl-D-galactosamine → 30 UDP + 30 H+ + 30 UMP + tcam  (cytosol)

268. 2-octaprenylphenol hydroxylase
   O2 + 2 2-Octaprenylphenol → 2 2-Octaprenyl-6-hydroxyphenol  (cytosol)

269. Methyltransferase, EC 2.1.1.-
   S-Adenosyl-L-methionine + Tetrahydropteroyltri-L-glutamate → S-Adenosyl-homocysteine + H+ + 5-Methyltetrahydropteroyltri-L-glutamate  (cytosol)
   Genes: 267818_._6_._peg_._982

270. precorrin-5 C1-methyltransferase, EC 2.1.1.-
   S-Adenosyl-homocysteine + H+ + Acetaldehyde + Cobalt-precorrin 6 → H2O + S-Adenosyl-L-methionine + Cobalt-precorrin 5  (cytosol)

271. Cobalt-precorrin-2 C(20)-methyltransferase, EC 2.1.1.151
   S-Adenosyl-homocysteine + Cobalt-precorrin 3 → S-Adenosyl-L-methionine + 2 H+ + Cobalt-precorrin 2  (cytosol)

272. precorrin-6Y C5,15-methyltransferase (decarboxylating), EC 2.1.1.132
   CO2 + 2 S-Adenosyl-homocysteine + H+ + Cobalt-precorrin 8 → 2 S-Adenosyl-L-methionine + Cobalt-precorrin 6B  (cytosol)

273. S-adenosylmethione:2-demthylmenaquinone methyltransferase (menaquinone 7)
   S-Adenosyl-homocysteine + H+ + Menaquinone 7 → S-Adenosyl-L-methionine + 2dmmq7  (cytosol)

274. 1,4-dihydroxy-2-naphthoate octaprenyltransferase
   NADH + CO2 + PPi + H+ + 2dmmq7 → NAD + 1-4-Dihydroxy-2-naphthoate + all-trans-Heptaprenyl diphosphate  (cytosol)

275. biotin-carboxyl-carrier-protein:carbon-dioxide ligase (ADP-forming), EC 6.3.4.14
   ATP + H2CO3 + Holo-[carboxylase] ⇌ ADP + Phosphate + H+ + Carboxybiotin-carboxyl-carrier protein  (cytosol)
   Genes: 267818_._6_._peg_._267 and 267818_._6_._peg_._269

276. Acetyl-CoA:carbon-dioxide ligase (ADP-forming), EC 6.4.1.2
   Acetyl-CoA + Carboxybiotin-carboxyl-carrier protein → Malonyl-CoA + Holo-[carboxylase]  (cytosol)
   Genes: 267818_._6_._peg_._270 and 267818_._6_._peg_._271

277. glycogen synthase (ADPGlc), EC 2.4.1.21
   ADPglucose + glycogen(n-1) ⇌ ADP + Glycogen  (cytosol)
   Genes: 267818_._6_._peg_._1008

278. 1,4-alpha-glucan-branching enzyme
   Phosphate + Glycogen ⇌ Glucose-1-phosphate + glycogen(n-1)  (cytosol)
   Genes: 267818_._6_._peg_._1009